One subsystem of SRR9275422.asm1 (Gibbons-Lab/2021_microbiome_course_data), a genome-scale metabolic model of an organism or community that the file does not name: 5 reactions and 3 genes.
The model file names no subsystems; reactions are grouped by the subsystem or pathway that their identifiers have in BiGG, VMH, KEGG or MetaCyc, so a group may be only a fragment of its pathway.

- Formaldehyde + H2O + NAD+ => Formate + 2 H+ + NADH in the cytosol. Aldehyde dehydrogenase  formaldehyde  NAD (EC 1.2.1.46), encoded by k141_21_64.
- ATP + CoA + Formate <=> AMP + Formyl-CoA(4-) + Diphosphate in the cytosol. FORMCOAL, no gene assigned.
- Formyl-CoA(4-) + H2O => CoA + Formate + H+ in the cytosol. Formyl coa hydrolase (EC 3.1.2.10), encoded by k141_16_282.
- Carboxymycobactin T (R=8 carbon, final carbon is carboxyl group) [cytosol] + Iron (Fe3+) [extracellular space] => Iron(III) chelated carboxymycobactin T (R=8 carbon, final carbon is carboxyl group) [cytosol]. CMCBTFL, encoded by k141_10_113.
- Iron(III) chelated carboxymycobactin T (R=8 carbon, final carbon is carboxyl group) => Carboxymycobactin T (R=8 carbon, final carbon is carboxyl group) + Iron (Fe3+) + H+ in the cytosol. CMCBTFU, encoded by k141_10_113.

Genes: k141_21_64, k141_10_113, k141_16_282

Subsystem: Redox Metabolism